Chloroalkane and chloroalkene degradation in Thermococcus barophilus (strain DSM 11836 / MP)
Subsystem of Path2Models BMID000000140688, a genome-scale metabolic model of Thermococcus barophilus (strain DSM 11836 / MP). It holds 1 reaction and 3 genes.
The model assigns no subsystems; reactions are grouped by the KEGG pathway of their KEGG reaction, so a group may be only a fragment of its pathway. Arrows are two-way because the pipeline did not curate directions.

reaction | equation | compartment | EC | gene rule | PMID
Chloroacetic acid halidohydrolase | H(+) + glycolate + Cl(-) <-> chloroacetate + H2O | intracellular | 3.8.1.10, 3.8.1.2, 3.8.1.3, 3.8.1.9 | MetaCyc_GH3I_348_MONOMER or MetaCyc_GH3I_777_MONOMER or MetaCyc_GH3I_1255_MONOMER | -

Genes: MetaCyc_GH3I_348_MONOMER, MetaCyc_GH3I_777_MONOMER, MetaCyc_GH3I_1255_MONOMER